Vibrio_vulnificus_YJ016_SEED_model (yw595/SEED): Pyridoxin (Vitamin B6) Biosynthesis
Organism: Vibrio vulnificus YJ016
10 reactions and 9 genes.

1. ATP:pyridoxal 5'-phosphotransferase, EC 2.7.1.35
   ATP + Pyridoxal ⇌ ADP + Pyridoxal phosphate  (cytosol)
   Genes: peg.3393

2. D-erythrose 4-phosphate:NAD+ oxidoreductase, EC 1.2.1.72
   H2O + NAD + D-Erythrose4-phosphate ⇌ NADH + 2 H+ + 4-Phosphoerythronate  (cytosol)
   Genes: (peg.169) or (peg.2927) or (peg.5669)

3. 4-phospho-D-erythronate:NAD+ 2-oxidoreductase, EC 1.1.1.290
   NAD + 4-Phosphoerythronate ⇌ NADH + H+ + 2-Oxo-3-hydroxy-4-phosphobutanoate  (cytosol)
   Genes: peg.2496

4. O-Phospho-4-hydroxy-L-threonine:2-oxoglutarate aminotransferase, EC 2.6.1.52
   2-Oxoglutarate + 4-(Phosphonooxy)-threonine ⇌ L-Glutamate + 2-Oxo-3-hydroxy-4-phosphobutanoate  (cytosol)
   Genes: peg.5328

5. ATP:pyridoxal 5'-phosphotransferase, EC 2.7.1.35
   ATP + PM ⇌ ADP + Pyridoxamine phosphate  (cytosol)
   Genes: peg.3393

6. Pyridoxamine-5'-phosphate:oxygen oxidoreductase (deaminating), EC 1.4.3.5
   H2O + O2 + Pyridoxamine phosphate → NH3 + Pyridoxal phosphate + H2O2  (cytosol)
   Genes: peg.5609

7. ATP:pyridoxal 5'-phosphotransferase, EC 2.7.1.-, 2.7.1.35
   ATP + Pyridoxol ⇌ ADP + Pyridoxine phosphate  (cytosol)
   Genes: peg.3393

8. Pyridoxine 5-phosphate:oxygen oxidoreductase (deaminating), EC 1.4.3.5
   O2 + Pyridoxine phosphate → Pyridoxal phosphate + H2O2  (cytosol)
   Genes: peg.5609

9. pyridoxine 5'-phosphate synthase, EC 2.6.99.2
   1-deoxy-D-xylulose5-phosphate + 3-Amino-2-oxopropyl phosphate → 2 H2O + Phosphate + 2 H+ + Pyridoxine phosphate  (cytosol)
   Genes: peg.2896

10. NAD-dependent threonine 4-phosphate dehydrogenase, EC 1.1.1.262
   NAD + 4-(Phosphonooxy)-threonine ⇌ NADH + H+ + 2-Amino-3-oxo-4-phosphonooxybutyrate  (cytosol)
   Genes: peg.5330

Genes: peg.3393, peg.169, peg.2927, peg.5669, peg.5609, peg.5328, peg.2896, peg.5330, peg.2496